One subsystem of Generic genome-scale metabolic model of Homo sapiens (QuantitativeBiology/ai-hackathon-humangem), a genome-scale metabolic model of Homo sapiens: 77 reactions and 50 genes.

reaction | equation | compartment | EC | gene rule | PMID
Tyrosinase | 5,6-dihydroxyindole-2-carboxylate → Melanin | cytosol | 1.14.18.- | TYRP1 | 9434945
Steryl-Sulfatase | 3,3-diiodo-L-thyronine-4-O-sulfate + H2O ⇌ 3,3-diiodo-L-thyronine + H+ + sulfate | Golgi apparatus | 3.1.6.2 | STS | 11861502, 2765556, 3988241, 7263841, 8767510
Steryl-Sulfatase | 3,5-diiodo-L-thyronine-4-O-sulfate + H2O ⇌ 3,5-diiodo-L-thyronine + H+ + sulfate | Golgi apparatus | 3.1.6.2 | STS | 11861502, 2765556, 3988241, 7263841, 8767510
Steryl-Sulfatase | 3-monoiodo-L-thyronine-4-O-sulfate + H2O ⇌ 3-monoiodo-L-thyronine + H+ + sulfate | Golgi apparatus | 3.1.6.2 | STS | 11861502, 2765556, 3988241, 7263841, 8767510
Steryl-Sulfatase | 3,3-diiodo-L-thyronine-4-O-sulfate + H2O ⇌ 3,3-diiodo-L-thyronine + H+ + sulfate | endoplasmic reticulum | 3.1.6.2 | STS | 11861502, 2765556, 3988241, 7263841, 8767510
Steryl-Sulfatase | 3,5-diiodo-L-thyronine-4-O-sulfate + H2O ⇌ 3,5-diiodo-L-thyronine + H+ + sulfate | endoplasmic reticulum | 3.1.6.2 | STS | 11861502, 2765556, 3988241, 7263841, 8767510
Steryl-Sulfatase | 3-monoiodo-L-thyronine-4-O-sulfate + H2O ⇌ 3-monoiodo-L-thyronine + H+ + sulfate | endoplasmic reticulum | 3.1.6.2 | STS | 11861502, 2765556, 3988241, 7263841, 8767510
Glucuronosyltransferase | UDP-glucuronate + 3,5,3,5-Tetraiodothyroacetate → H+ + UDP + 3,5,3,5-Tetraiodothyroacetate-Beta-D-Glucuronoside | cytosol | 2.4.1.17 | UGT1A1 | 3090812, 7364927, 8070342, 9633995
Glucuronosyltransferase | UDP-glucuronate + 3,5,3,5-Tetraiodothyroacetate → H+ + UDP + 3,5,3,5-Tetraiodothyroacetate-Beta-D-Glucuronoside | endoplasmic reticulum | 2.4.1.17 | UGT2B10 or UGT2B28 or UGT2B4 or UGT1A6 or UGT2B7 or UGT2B15 or UGT2B17 or UGT2B11 or UGT1A5 or UGT1A9 or UGT1A1 or UGT1A10 or UGT1A3 or UGT1A7 or UGT1A4 | 3090812, 7364927, 8070342, 9633995
Glucuronosyltransferase | UDP-glucuronate + 3,3,5-Triiodothyroacetate → H+ + UDP + 3,3,5-Triiodothyroacetate-Beta-D-Glucuronoside | cytosol | 2.4.1.17 | UGT1A1 | 2229315, 8070342, 9633995
Glucuronosyltransferase | UDP-glucuronate + 3,3,5-Triiodothyroacetate → H+ + UDP + 3,3,5-Triiodothyroacetate-Beta-D-Glucuronoside | endoplasmic reticulum | 2.4.1.17 | UGT2B10 or UGT2B28 or UGT2B4 or UGT1A6 or UGT2B7 or UGT2B15 or UGT2B17 or UGT2B11 or UGT1A5 or UGT1A9 or UGT1A1 or UGT1A10 or UGT1A3 or UGT1A7 or UGT1A4 | 2229315, 8070342, 9633995
Glucuronosyltransferase | UDP-glucuronate + 3,5,3-Triiodothyroacetate → H+ + UDP + 3,5,3-Triiodothyroacetate-Beta-D-Glucuronoside | cytosol | 2.4.1.17 | UGT1A1 | 2229315, 8070342, 9633995
Glucuronosyltransferase | UDP-glucuronate + 3,5,3-Triiodothyroacetate → H+ + UDP + 3,5,3-Triiodothyroacetate-Beta-D-Glucuronoside | endoplasmic reticulum | 2.4.1.17 | UGT2B10 or UGT2B28 or UGT2B4 or UGT1A6 or UGT2B7 or UGT2B15 or UGT2B17 or UGT2B11 or UGT1A5 or UGT1A9 or UGT1A1 or UGT1A10 or UGT1A3 or UGT1A7 or UGT1A4 | 2229315, 8070342, 9633995
Glucuronosyltransferase | UDP-glucuronate + 3,5-Diiodothyroacetate → H+ + UDP + 3,5-Diiodothyroacetate-Beta-D-Glucuronoside | cytosol | 2.4.1.17 | UGT1A1 | 2627761, 7410532, 8070342, 9633995
Glucuronosyltransferase | UDP-glucuronate + 3,5-Diiodothyroacetate → H+ + UDP + 3,5-Diiodothyroacetate-Beta-D-Glucuronoside | endoplasmic reticulum | 2.4.1.17 | UGT2B10 or UGT2B28 or UGT2B4 or UGT1A6 or UGT2B7 or UGT2B15 or UGT2B17 or UGT2B11 or UGT1A5 or UGT1A9 or UGT1A1 or UGT1A10 or UGT1A3 or UGT1A7 or UGT1A4 | 2627761, 7410532, 8070342, 9633995
Glutathione Transferase | GSH + L-dopaquinone ⇌ 5-S-glutathionyl-L-dopa | peroxisome | 2.5.1.18 | GSTK1 | 10903891
Glutathione Transferase | adrenochrome + GSH ⇌ 5-S-glutathionyl-adrenochrome hydroquinone | peroxisome | 2.5.1.18 | GSTK1 | 9038184, 9164836
Glutathione Transferase | GSH + noradrenochrome ⇌ 5-S-glutathionyl-noradrenochrome hydroquinone | peroxisome | 2.5.1.18 | GSTK1 | 9038184, 9164836
Glutathione Transferase | GSH + L-dopachrome ⇌ 5-S-glutathionyl-dopachrome hydroquinone | peroxisome | 2.5.1.18 | GSTK1 | 10903891
Peroxidase | dopamine + H2O2 → dopamine-O-quinone + 2 H2O | lysosome | 1.11.1.7 | MPO | 9164836
Peroxidase | dopamine + H2O2 → dopamine-O-quinone + 2 H2O | peroxisome | 1.11.1.7 | - | 9164836
Glutathione Transferase | dopamine-O-quinone + GSH ⇌ 5-S-glutathionyl-dopamine | peroxisome | 2.5.1.18 | GSTK1 | 10903891, 9164836
Tyrosinase | hordenine + O2 → H2O + N,N-dimethyldopaminequinone | Golgi apparatus | 1.14.18.1 | TYR | 10620346
Tyrosinase | hordenine + O2 → H2O + N,N-dimethyldopaminequinone | lysosome | 1.14.18.1 | TYR | 10620346
Methionine Synthase | noradrenaline → 5 H+ + noradrenochrome | endoplasmic reticulum | 2.1.1.13 | - | -
L-phenylalanine carboxy-lyase (phenylethylamine-forming) | H+ + phenylalanine → CO2 + phenethylamine | cytosol | 4.1.1.28 | DDC | -
Phenethylamine:oxygen oxidoreductase (deaminating) | H2O + O2 + phenethylamine → H+ + H2O2 + NH3 + phenylacetaldehyde | cytosol | 1.4.3.4, 1.4.3.21 | AOC1 or MAOB or AOC3 or AOC2 or MAOA | -
Phenylacetaldehyde:NAD+ oxidoreductase | H2O + NAD+ + phenylacetaldehyde → 2 H+ + NADH + phenylacetate | cytosol | 1.2.1.5, 1.2.1.39 | ALDH3B1 or ALDH3A1 or ALDH3B2 | 15230339
Aldehyde:NADP+ oxidoreductase | 2 H+ + NADPH + phenylacetate ⇌ H2O + NADP+ + phenylacetaldehyde | cytosol | 1.2.1.5 | ALDH3B1 or ALDH3A1 or ALDH3B2 | 17379813, 18621017
Formation of Tyraminium | H+ + NADPH + O2 + phenethylamine → H2O + NADP+ + tyramine | cytosol | - | - | 23683503
aryl sulfotransferase (PAPS) | PAPS + tyramine → H+ + PAP + tyramine-O-sulfate | cytosol | 2.8.2.1 | SULT1A1 or SULT1A2 or SULT1A4 or SULT1A3 | -
Formation of Dopamine | H+ + NADPH + O2 + tyramine → dopamine + H2O + NADP+ | cytosol | - | - | 23683503
aryl sulfotransferase (dopamine) | dopamine + PAPS → dopamine-3-O-sulfate + H+ + PAP | cytosol | 2.8.2.1 | SULT1A1 or SULT1A2 or SULT1A4 or SULT1A3 | -
Dopamine 4-O-Sulfotransferase | dopamine + PAPS → H+ + PAP + Dopamine 4-O-Sulphate | cytosol | 2.8.2.1 | SULT1A1 or SULT1A3 | 23683503
Dopamine 4-O-Glucuronidation | dopamine + UDP-glucuronate → H+ + UDP + Dopamine-4-O-Glucuronide | cytosol | 2.4.1.17 | - | 19116261
Dopamine 3-O-Glucuronidation | dopamine + UDP-glucuronate → H+ + UDP + Dopamine-3-O-Glucuronide | cytosol | 2.4.1.17 | - | 23683503
Tyrosinase: Dopamine Oxidation | 2 dopamine + O2 → 2 dopamine-O-quinone + 2 H2O | cytosol | 1.14.18.1 | TYR | 10563835
Dopamine-O-Quinone Oxidase | dopamine-O-quinone + H2O2 → H2O + 6-Hydroxydopamine-Quinone | cytosol | - | - | 10563835
Dopamine-O-Quinone Cysteine Addition | cysteine + dopamine-O-quinone → 5-S-Cysteinyldopamine | cytosol | - | - | 14985818, 9952424
homogentisate hydroxylation | homogentisate + NADPH + O2 → CO2 + gentisate aldehyde + H2O + NADP+ | cytosol | 4.1.1.- | - | -
Gentisate aldehyde:NAD+ oxidoreductase | gentisate aldehyde + H2O + NAD+ → 2,5-dihydroxybenzoate + 2 H+ + NADH | cytosol | 1.2.1.29 | AOX1 | 11569919, 16143537
aldehyde oxidase (gentisate aldehyde) | gentisate aldehyde + H2O + O2 → 2,5-dihydroxybenzoate + H+ + H2O2 | cytosol | 1.2.3.1 | AOX1 | 11569919, 16143537
NADPH:oxygen oxidoreductase | H+ + NADPH + O2 → H2O2 + NADP+ | cytosol | 1.11.1.-, 1.6.3.1 | DUOX1 or DUOX2 | -
sulfotransferase (noradrenaline) | noradrenaline + PAPS → H+ + norepinephrine sulfate + PAP | cytosol | 2.8.2.1 | SULT1A3 | -
methylamine:oxygen oxidoreductase (deaminating) (copper-containing) | H2O + methylamine + O2 → formaldehyde + H+ + H2O2 + NH3 | cytosol | 1.4.3.21, 1.4.3.22 | AOC1 or AOC3 or AOC2 | 11136547, 14715500, 9131641
S-(hydroxymethyl)glutathione formaldehyde-lyase (glutathione-forming) | formaldehyde + GSH ⇌ hydroxymethylglutathione | cytosol | 4.4.1.22 | - | -
alcohol dehydrogenase (formaldehyde) | formaldehyde + GSH + NAD+ ⇌ formylglutathione + H+ + NADH | cytosol | 1.1.1.1 | ADHFE1 or ADH6 or ADH1A or ADH7 or ADH5 or ADH1C | -
aryl sulfotransferase (PAPS) | PAPS + triiodothyronine → 3,5,3-triiodothyronine-4-sulfate + H+ + PAP | cytosol | 2.8.2.1 | SULT1A1 or SULT1A2 or SULT1A4 or SULT1A3 | -
L-tyrosine,tetrahydrobiopterin:oxygen oxidoreductase(3-hydroxylating) | O2 + tetrahydrobiopterin + tyrosine → 4alpha-hydroxytetrahydrobiopterin + L-dopa | cytosol | 1.14.16.2 | TH | -
3,4-dihydroxy-L-phenylalanine:oxygen oxidoreductase | 2 L-dopa + O2 → 2 H2O + 2 L-dopaquinone | cytosol | 1.14.18.1 | TYR | -
1,2-benzenediol:oxygen oxidoreductase | O2 + 2 tyrosine → 2 L-dopa | cytosol | 1.14.18.1 | TYR | -
tyrosinase (4-coumarate) | 2 4-coumarate + O2 → 2 caffeate | cytosol | 1.14.18.1 | - | -
Acetylation of Tyrosine | acetyl-CoA + tyrosine → CoA + H+ + N-Acetyl-Tyrosine | mitochondria | 2.3.1.1 | - | 7705801, 2507878, 11005799
Alternative Route for Formation of Succinylacetone, from Fumarylacetoacetate | fumarylacetoacetate + H+ + NADH → NAD+ + Succinyl-Acetoacetate | cytosol | - | - | 270706, 8790725, 12052898, 16448836, 7246125, 8776026
Alternative Route for Formation of Succinylacetone, from Succinyl-Acetoacetate | H+ + Succinyl-Acetoacetate → CO2 + Succinylacetone | cytosol | - | - | 270706, 8790725, 12052898, 16448836, 7246125, 8776026
Alternative Route for Formation of Succinylacetone, from Maleylacetoacetate | 4-maleylacetoacetate + H+ + NADH → NAD+ + Succinyl-Acetoacetate | cytosol | - | - | 270706, 8790725, 12052898, 16448836, 7246125, 8776026
Formation of vanilpyruvic acid from Vanilalanine | 3-O-methyldopa + AKG ⇌ glutamate + vanilpyruvic acid | cytosol | 2.6.1.2 | GPT2 or GPT | -
Formation of Vanil-Lactate | H+ + NADH + vanilpyruvic acid ⇌ NAD+ + Vanil-Lactate | cytosol | - | - | -
Acetylation of 3-Methoxy-Tyrosine | 3-O-methyldopa + acetyl-CoA → CoA + H+ + N-Acetylvanilalanine | mitochondria | - | - | -
3, 4-Dihydroxyphenylethanol:NADP+ Reductase | 3,4-dihydroxyphenylacetaldehyde + H+ + NADPH → NADP+ + 3,4-Dihydroxyphenylethanol | cytosol | 1.1.1.2 | AKR1A1 | 10797558
Gamma-Glutamyltransferase | 5-S-glutathionyl-L-dopa + H2O ⇌ glutamate + 5-S-Cysteinylglycine Dopa | extracellular | 2.3.2.2 | GGT5 | 9195564
Cysteinylglycine Dipeptidase | H2O + 5-S-Cysteinylglycine Dopa → 5-S-cysteinyldopa + glycine | extracellular | - | - | 9195564
L-dopachrome reduction | H+ + L-dopachrome + NADH ⇌ 2-carboxy-2,3-dihydro-5,6-dihydroxyindole + NAD+ | cytosol | - | - | 11744399
tyrosinase (2-carboxy-2,3-dihydro-5,6-dihydroxyindole) | 2 2-carboxy-2,3-dihydro-5,6-dihydroxyindole + O2 → 2 H2O + 2 L-dopachrome | cytosol | 1.14.18.1 | TYR | -
L-Dopachrome Decarboxylation | H+ + L-dopachrome → CO2 + 5,6-dihydroxyindole | cytosol | - | - | 23683503
Tyrosinase: 5, 6-Dihydroxyindole Oxygen Oxidoreductase | 2 5,6-dihydroxyindole + O2 → 2 H2O + 2 indole-5,6-quinone | cytosol | 1.14.18.1 | TYR | 24548101
5,6-dihydroxyindole-2-carboxylate to eumelanin conversion | 5,6-dihydroxyindole-2-carboxylate + O2 + indole-5,6-quinone → H2O + eumelanin | cytosol | - | - | -
Phenylacetaldehyde:NAD+ oxidoreductase | H2O + NAD+ + phenylacetaldehyde → 2 H+ + NADH + phenylacetate | mitochondria | 1.2.1.5, 1.2.1.39 | ALDH3B1 or ALDH3A1 or ALDH3B2 | 15230339
Aldehyde:NADP+ oxidoreductase | 2 H+ + NADPH + phenylacetate ⇌ H2O + NADP+ + phenylacetaldehyde | mitochondria | 1.2.1.5 | ALDH3B1 or ALDH3A1 or ALDH3B2 | 17379813, 18621017
thyroid peroxidase (iodine) | iodine + tyrosine → 3-iodo-L-tyrosine + H+ + iodide | cytosol | 1.11.1.8 | TPO | -
thyroid peroxidase (3-iodo-L-tyrosine) | 3-iodo-L-tyrosine + iodine → 3,5-diiodo-L-tyrosine + H+ + iodide | cytosol | 1.11.1.8 | TPO | -
iodide:hydrogen-peroxide oxidoreductase | 2 H+ + H2O2 + 2 iodide → 2 H2O + iodine | cytosol | 1.11.1.8 | TPO | -
Leukoaminochrome Autoxidation | leukoaminochrome + O2 → H2O2 + 2,3-Dihydro-1H-Indole-5,6-Dione | cytosol | - | - | 22966478
Dt-Diaphorase: NADP Quinone Oxireductase | H+ + 2,3-Dihydro-1H-Indole-5,6-Dione + NADPH → leukoaminochrome + NADP+ | cytosol | 1.6.5.2 | NQO1 | 22966478
Dt-Diaphorase: NAD Quinone Oxireductase | H+ + 2,3-Dihydro-1H-Indole-5,6-Dione + NADH → leukoaminochrome + NAD+ | cytosol | 1.6.5.2 | NQO1 | 22966478
aminochrome tautomerisation to 5,6-dihydroxyindole | 2,3-Dihydro-1H-Indole-5,6-Dione → 5,6-dihydroxyindole | cytosol | - | - | 17395592
2, 3-Dihydro-1H-Indole-5, 6-Dione Glutathione Conjugation | GSH + 2,3-Dihydro-1H-Indole-5,6-Dione ⇌ 5-S-glutathionyl-aminochrome reduced | cytosol | 2.5.1.18 | GSTM2 | 24548101

Genes: TYRP1, STS, UGT1A1, UGT2B10, UGT2B28, UGT2B4, UGT1A6, UGT2B7, UGT2B15, UGT2B17, UGT2B11, UGT1A5, UGT1A9, UGT1A10, UGT1A3, UGT1A7, UGT1A4, GSTK1, MPO, TYR, DDC, AOC1, MAOB, AOC3, AOC2, MAOA, ALDH3B1, ALDH3A1, ALDH3B2, AOX1, TPO, SULT1A1, SULT1A2, SULT1A4, SULT1A3, DUOX1, DUOX2, ADHFE1, ADH6, ADH1A, ADH7, ADH5, ADH1C, TH, GPT2, GPT, AKR1A1, GGT5, NQO1, GSTM2

Subsystem: Tyrosine metabolism